Citric acid cycle in Desulfitobacterium hafniense DCB 2
Subsystem of AGORA2 Desulfitobacterium hafniense DCB 2, a genome-scale metabolic model of Desulfitobacterium hafniense DCB 2, version 2.01. It holds 12 reactions and 35 genes.

1. Citrate Lyase (CITL), EC 4.1.3.6
   Citrate → Acetate + Oxaloacetate  (cytosol)
   Genes: DHAF_RS20985 or DHAF_RS20980 or DHAF_RS20990

2. Malate Dehydrogenase (MDH), EC 1.1.1.299, 1.1.1.37
   L-malate + NAD+ ⇌ H+ + NADH + Oxaloacetate  (cytosol)
   Genes: DHAF_RS08965

3. Oxaloacetate synthase, reversible (OAASr), EC 2.3.3.1, 2.3.3.3, 4.1.3.7
   Citrate + CoA + H+ ⇌ Acetyl-CoA + H2O + Oxaloacetate  (cytosol)
   Genes: DHAF_RS04540

4. phosphoenolpyruvate carboxykinase (PPCKr), EC 4.1.1.49
   ATP + Oxaloacetate ⇌ ADP + CO2 + Phosphoenolpyruvate  (cytosol)
   Genes: DHAF_RS05695

5. succinate dehyrdogenase (SUCD4), EC 1.3.99.1
   FADH2 + Ubiquinone-8 ⇌ FAD + Ubiquinol-8  (cytosol)
   Genes: (DHAF_RS03750 and DHAF_RS03755) or DHAF_RS03745

6. fumarate reductase (FRD2), EC 1.3.99.1
   Fumarate + Menaquinol 8 → Menaquinone 8 + Succinate  (cytosol)
   Genes: DHAF_RS03750 or (unknown gene and DHAF_RS03745 and (DHAF_RS14890 or DHAF_RS02395 or DHAF_RS01235 or DHAF_RS02915 or DHAF_RS21520 or DHAF_RS10630 or DHAF_RS05525 or DHAF_RS10175 or DHAF_RS02405 or DHAF_RS19775 or DHAF_RS10945 or DHAF_RS12580 or DHAF_RS03895 or DHAF_RS08875 or DHAF_RS08270 or DHAF_RS10950 or DHAF_RS03460 or DHAF_RS01195) and unknown genes or (DHAF_RS03755 and DHAF_RS03750)

7. succinate dehydrogenase (SUCD1), EC 1.3.5.2
   FAD + Succinate ⇌ FADH2 + Fumarate  (cytosol)
   Genes: (DHAF_RS03750 and DHAF_RS03755 and DHAF_RS03745) or (DHAF_RS02405 or DHAF_RS19775 or DHAF_RS10945 or DHAF_RS12580 or DHAF_RS03895 or DHAF_RS08270 or DHAF_RS10950 or DHAF_RS03460 or DHAF_RS01195 or DHAF_RS08875 or DHAF_RS02395 or DHAF_RS01235 or DHAF_RS14890 or DHAF_RS10175 or DHAF_RS05525 or DHAF_RS21520 or DHAF_RS02915 or DHAF_RS10630)

8. fumarate reductase (FRD3), EC 1.3.99.1
   2-Demethylmenaquinol 8 + Fumarate → 2-Demethylmenaquinone 8 + Succinate  (cytosol)
   Genes: DHAF_RS03750 or (unknown gene and (DHAF_RS10175 or DHAF_RS05525 or DHAF_RS10630 or DHAF_RS02915 or DHAF_RS21520 or DHAF_RS01235 or DHAF_RS02395 or DHAF_RS14890 or DHAF_RS01195 or DHAF_RS10950 or DHAF_RS08270 or DHAF_RS03460 or DHAF_RS08875 or DHAF_RS03895 or DHAF_RS10945 or DHAF_RS12580 or DHAF_RS19775 or DHAF_RS02405) and unknown genes and DHAF_RS03745 and unknown gene) or (DHAF_RS03755 and DHAF_RS03750)

9. succinate dehydrogenase (irreversible) (SUCDi), EC 1.3.5.2
   Ubiquinone-8 + Succinate → Fumarate + Ubiquinol-8  (cytosol)
   Genes: DHAF_RS03750 or (unknown gene and (DHAF_RS05525 or DHAF_RS10175 or DHAF_RS21520 or DHAF_RS02915 or DHAF_RS10630 or DHAF_RS02395 or DHAF_RS01235 or DHAF_RS14890 or DHAF_RS10950 or DHAF_RS08270 or DHAF_RS03460 or DHAF_RS01195 or DHAF_RS08875 or DHAF_RS19775 or DHAF_RS02405 or DHAF_RS10945 or DHAF_RS12580 or DHAF_RS03895) and unknown genes and DHAF_RS03745 and unknown gene) or (DHAF_RS03750 and DHAF_RS03755)

10. fumarate reductase (FRD7), EC 1.3.99.1
   Fumarate + Ubiquinol-8 → Ubiquinone-8 + Succinate  (cytosol)

11. succinyl-CoA synthetase (ADP-forming) (SUCOAS), EC 6.2.1.5
   ATP + CoA + Succinate ⇌ ADP + phosphate + Succinyl-CoA  (cytosol)
   Genes: (DHAF_RS10275 or DHAF_RS01035 or DHAF_RS15390) and (DHAF_RS15400 or DHAF_RS10270 or DHAF_RS01030)

12. Fumarase (FUM), EC 4.2.1.2
   Fumarate + H2O ⇌ L-malate  (cytosol)
   Genes: DHAF_RS21980 or DHAF_RS21975